One subsystem of SRR9274816.asm1 (Gibbons-Lab/2021_microbiome_course_data), a genome-scale metabolic model of an organism or community that the file does not name: 6 reactions and 4 genes.
The model file names no subsystems; reactions are grouped by the subsystem or pathway that their identifiers have in BiGG, VMH, KEGG or MetaCyc, so a group may be only a fragment of its pathway.

1. CELBt2
   Cellobiose [extracellular space] + H+ [extracellular space] → Cellobiose [cytosol] + H+ [cytosol]
   Genes: k141_8_52

2. GALt2_3
   Beta D-Galactose [extracellular space] + H+ [extracellular space] → Beta D-Galactose [cytosol] + H+ [cytosol]
   Genes: k141_8_52

3. GLCAt2
   Alpha D-glucose [extracellular space] + H+ [extracellular space] → Alpha D-glucose [cytosol] + H+ [cytosol]
   Genes: k141_8_52

4. NAt6
   H+ [extracellular space] + Sodium [extracellular space] → H+ [cytosol] + Sodium [cytosol]
   Genes: k141_48_118

5. D sorbitol transport in via proton symport
   H+ [extracellular space] + D-Sorbitol [extracellular space] → H+ [cytosol] + D-Sorbitol [cytosol]
   Genes: k141_8_42 or k141_8_52
   MetaNetX MNXR104291

6. XANt3
   Uracil [extracellular space] + Xanthine [extracellular space] → Uracil [cytosol] + Xanthine [cytosol]
   Genes: k141_15_28

Subsystem: Secondary transporters